Glycine, serine, alanine, and threonine metabolism in Salmonella enterica subsp enterica serovar Enteritidis str 20037
Subsystem of AGORA2 Salmonella enterica subsp enterica serovar Enteritidis str 20037, a genome-scale metabolic model of Salmonella enterica subsp enterica serovar Enteritidis str 20037, version 2.01. It holds 21 reactions and 38 genes.

1. Aminoacetone:Oxygen Oxidoreductase (Deaminating) (Flavin-Containing) (AACTOOR), EC 1.4.3.21, 1.4.3.4, 1.4.3.6
   ammonioacetone + H2O + O2 => Hydrogen peroxide + methylglyoxal + Ammonium  (cytosol)
   Genes: WP_001094307.1

2. aspartate kinase, irreversible (ASPKi)
   L-aspartate + ATP => 4-Phospho-L-aspartate + ADP  (cytosol)
   Genes: 696864.3.2927.peg or 696864.3.3257.peg or 696864.3.770.peg

3. aspartate-semialdehyde dehydrogenase (ASAD), EC 1.2.1.11
   L-Aspartate 4-semialdehyde + NADP+ + phosphate <=> 4-Phospho-L-aspartate + H+ + NADPH  (cytosol)
   Genes: 696864.3.3814_2.peg

4. Choline sulfate sulfohydrolase (CHOLSH), EC 3.1.6.6
   Choline sulfate + H2O => Choline + H+ + sulfate  (cytosol)
   Genes: SE20037_RS34050

5. choline dehydrogenase (CHOLD), EC 1.1.1.-, 1.1.1.1
   Choline + NAD+ => betaine aldehyde + H+ + NADH  (cytosol)
   Genes: WP_000864924.1 or SE20037_RS46810 or SE20037_RS40170 or SE20037_RS25705 or WP_001708525.1

6. homoserine dehydrogenase (NADH) (HSDx), EC 1.1.1.3
   L-homoserine + NAD+ <=> L-Aspartate 4-semialdehyde + H+ + NADH  (cytosol)
   Genes: 696864.3.3257_1.peg or 696864.3.770_1.peg

7. homoserine dehydrogenase (NADPH) (HSDy), EC 1.1.1.3
   L-homoserine + NADP+ <=> L-Aspartate 4-semialdehyde + H+ + NADPH  (cytosol)
   Genes: 696864.3.3257.peg or 696864.3.770.peg

8. homoserine kinase (HSK), EC 2.7.1.39
   ATP + L-homoserine => ADP + H+ + O-phosphonato-L-homoserine(2-)  (cytosol)
   Genes: 696864.3.771_6.peg

9. Threonine Synthase (THRS), EC 4.2.3.1
   H2O + O-phosphonato-L-homoserine(2-) => phosphate + L-threonine  (cytosol)
   Genes: 696864.3.772.peg

10. Threonine aldolase (THRAi)
   L-threonine => Acetaldehyde + Glycine  (cytosol)
   Genes: 696864.3.4250.peg

11. glycine-cleavage complex (GCCa), EC 1.4.4.2
   Glycine + H+ + Lipoylprotein => S-Aminomethyldihydrolipoylprotein + CO2  (cytosol)
   Genes: SE20037_RS38730 or WP_001266937.1

12. glycine cleavage complex (GCCb), EC 2.1.2.10
   S-Aminomethyldihydrolipoylprotein + 5,6,7,8-Tetrahydrofolate => Dihydrolipolprotein + 5,10-Methylenetetrahydrofolate + Ammonium  (cytosol)
   Genes: (SE20037_RS38740 and SE20037_RS38735) or (WP_001028590.1 or SE20037_RS33370)

13. glycine-cleavage complex (GCCc), EC 1.8.1.4
   Dihydrolipolprotein + NAD+ => H+ + Lipoylprotein + NADH  (cytosol)
   Genes: (SE20037_RS38730 and SE20037_RS38735) or (unknown gene and SE20037_RS38735 and unknown gene) or WP_000972965.1

14. Glycine Hydroxymethyltransferase, Reversible (GHMT2r), EC 2.1.2.1
   L-serine + 5,6,7,8-Tetrahydrofolate <=> Glycine + H2O + 5,10-Methylenetetrahydrofolate  (cytosol)
   Genes: 696864.3.2593.peg or 696864.3.3262.peg

15. glycine C-acetyltransferase irreversible (GLYATi)
   Acetyl-CoA + Glycine => L-2-amino-3-oxobutanoic acid + CoA  (cytosol)
   Genes: 696864.3.1207_4.peg

16. L-threonine dehydrogenase (THRD), EC 1.1.1.103
   NAD+ + L-threonine => L-2-amino-3-oxobutanoic acid + H+ + NADH  (cytosol)
   Genes: 696864.3.1208.peg

17. L-Threonine Deaminase (THRD_L), EC 4.3.1.19
   L-threonine => 2-Oxobutanoate + Ammonium  (cytosol)
   Genes: 696864.3.2041_2.peg or 696864.3.837_3.peg

18. O-carbamoyl-L-serine ammonia-lyase (decarboxylating; pyruvate-forming) (OCSERAL)
   H2O + H+ + O-Carbamoyl-L-serine <=> CO2 + 2 Ammonium + Pyruvate  (cytosol)
   Genes: WP_000624273.1 or WP_000443206.1 or WP_001839817.1

19. Phosphoserine Transaminase (PSERT), EC 2.6.1.52
   3-phosphonatooxypyruvate(3-) + L-glutamate => 2-Oxoglutarate + O-Phospho-L-serine  (cytosol)
   Genes: 696864.3.2644_2.peg

20. Phosphoserine Phosphatase (L-Serine) (PSP_L), EC 3.1.3.3
   H2O + O-Phospho-L-serine => phosphate + L-serine  (cytosol)
   Genes: 696864.3.1961_4.peg or 696864.3.1962_4.peg or 696864.3.3113_4.peg

21. d_Serine deaminase (SERD_D), EC 4.3.1.18
   D-serine => Ammonium + Pyruvate  (cytosol)
   Genes: WP_000427986.1 or SE20037_RS43480